purine nucleobases degradation I (anaerobic) in an organism or community that the file does not name
Subsystem of Core_model_1_0_0_alpha (Subasree514/Flux_Simulations), a genome-scale metabolic model of an organism or community that the file does not name. It holds 4 reactions.

- NAD + Formate -> CARBON-DIOXIDE + NADH in the mitochondrion. 1.2.1.2-RXN:NIL, no gene assigned.
- NAD + Formate -> CARBON-DIOXIDE + NADH in the plastid. 1.2.1.2-RXN:NIL, no gene assigned.
- Formate [plastid] + Tetrahydrofolate [plastid] + ATP [plastid] -> Pi [cytoplasm] + ADP [plastid] + 10-FORMYL-THF [plastid]. FORMATETHFLIG-RXN:Formate--tetrahydrofolate ligase (EC 6.3.4.3), no gene assigned.
- 5-10-METHENYL-THF + H2O -> H+ + 10-FORMYL-THF in the cytoplasm. METHENYLTHFCYCLOHYDRO-RXN:Methenyltetrahydrofolate cyclohydrolase (EC 3.5.4.9), no gene assigned.